KBase model GCF_000010665.1: Peptidoglycan biosynthesis
Organism: Solidesulfovibrio magneticus RS-1
7 reactions and 4 genes.
The model file names no subsystems; reactions are grouped by the subsystem or pathway that their identifiers have in BiGG, VMH, KEGG or MetaCyc, so a group may be only a fragment of its pathway.

reaction | equation | compartment | EC | gene rule | PMID
Undecaprenyl-diphosphate phosphohydrolase | H2O + Bactoprenyl diphosphate -> Phosphate + 2 H+ + Undecaprenylphosphate | cytosol | 3.6.1.27 | DMR_RS11475 | -
UDPMurAc(oyl-L-Ala-D-gamma-Glu-L-Lys-D-Ala-D-Ala):undecaprenyl-phosphate phospho-N-acetylmuramoyl-pentapeptide-transferase | Undecaprenylphosphate + UDPMurAc(oyl-L-Ala-D-gamma-Glu-L-Lys-D-Ala-D-Ala) <-> UMP + MurAc(oyl-L-Ala-D-gamma-Glu-L-Lys-D-Ala-D-Ala)-diphospho- undecaprenol | cytosol | 2.7.8.13 | DMR_RS15675 | -
UDP-N-acetylmuramoyl-L-alanyl-gamma-D-glutamyl-meso-2,6-diaminopimeloyl-D-alanyl-D-alanine:undecaprenyl-phosphate phospho-N-acetylmuramoyl-pentapeptide-transferase | Undecaprenylphosphate + UDP-N-acetylmuramoyl-L-alanyl-D-glutamyl-6-carboxy-L-lysyl-D-alanyl- D-alanine <-> UMP + Undecaprenyl-diphospho-N-acetylmuramoyl-L-alanyl-D-glutamyl-meso-2-6-diaminopimeloyl-D-alanyl-D-alanine | cytosol | 2.7.8.13 | DMR_RS15675 | -
UDP-N-acetyl-D-glucosamine:undecaprenyl-diphospho-N-acetylmuramoyl-L-alanyl-gamma-D-glutamyl-meso-2,6-diaminopimeloyl-D-alanyl-D-alanine 4-beta-N-acetylglucosaminlytransferase | UDP-N-acetylglucosamine + Undecaprenyl-diphospho-N-acetylmuramoyl-L-alanyl-D-glutamyl-meso-2-6-diaminopimeloyl-D-alanyl-D-alanine <-> UDP + Undecaprenyl-diphospho-N-acetylmuramoyl--N-acetylglucosamine-L-ala-D-glu-meso-2-6-diaminopimeloyl-D-ala-D-ala | cytosol | 2.4.1.227 | DMR_RS15660 | -
Undecaprenyl-diphospho-N-acetylmuramoyl-(N-acetylglucosamine)- | ATP + NH3 + Undecaprenyl-diphospho-N-acetylmuramoyl--N-acetylglucosamine-L-ala-D-glu-meso-2-6-diaminopimeloyl-D-ala-D-ala -> ADP + Phosphate + H+ + Undecaprenyl-diphospho-N-acetylmuramoyl-(N-acetylglucosamine)-L-alanyl-D-glutaminyl-meso-2,6-diaminopimeloyl-D-alanyl-D-alanine | cytosol | 6.3.1.2 | DMR_RS02875 | -
UDP-N-acetyl-D-glucosamine:N-acetyl-alpha-D-muramyl(oyl-L-Ala-gamma-D-Glu-L-Lys-D-Ala-D-Ala)-diphosphoundecaprenol 4-beta-N-acetylglucosaminlytransferase | UDP-N-acetylglucosamine + MurAc(oyl-L-Ala-D-gamma-Glu-L-Lys-D-Ala-D-Ala)-diphospho- undecaprenol <-> UDP + Undecaprenyl-diphospho-N-acetylmuramoyl-(N-acetylglucosamine)-L-alanyl-gamma-D-glutamyl-L-lysyl-D-alanyl-D-alanine | cytosol | 2.4.1.227 | DMR_RS15660 | -
Undecaprenyl-diphospho-N-acetylmuramoyl-(N-acetylglucosamine)-L-alanyl-gamma-D-glutamyl-L-lysyl-D-alanyl-D-alanine:ammonia ligase (ADP-forming) | ATP + NH3 + Undecaprenyl-diphospho-N-acetylmuramoyl-(N-acetylglucosamine)-L-alanyl-gamma-D-glutamyl-L-lysyl-D-alanyl-D-alanine -> ADP + Phosphate + H+ + Undecaprenyl-diphospho-N-acetylmuramoyl-(N-acetylglucosamine)-L-alanyl-D-isoglutaminyl-L-lysyl-D-alanyl-D-alanine | cytosol | 6.3.5.- | DMR_RS02875 | -

Genes: DMR_RS15660, DMR_RS15675, DMR_RS02875, DMR_RS11475